Lreu_DSM200016 (Lactobacillus_reuteri_MM41A_GEM): Citric Acid Cycle
Organism: Limosilactobacillus reuteri
6 reactions and 12 genes.
The model file names no subsystems; reactions are grouped by the subsystem or pathway that their identifiers have in BiGG, VMH, KEGG or MetaCyc, so a group may be only a fragment of its pathway.

- Isocitrate + NADP+ <-> 2-Oxoglutarate + CO2 + NADPH in the cytosol. isocitrate dehydrogenase (NADP) (EC 1.1.1.42), encoded by LREU_RS03275.
- 2-Oxoglutarate + CoA + NAD+ -> CO2 + NADH + Succinyl-CoA in the cytosol. 2-Oxogluterate dehydrogenase (EC 1.2.1.52, 1.2.4.2, 1.8.1.4, 2.3.1.61), encoded by LREU_RS03425 and b0727_missing and b0726_missing.
- Fumarate + Menaquinol 7 -> Menaquinone 7 + Succinate in the cytosol. fumarate reductase (EC 1.3.5.1), encoded by LREU_RS08040 and LREU_RS00460 and LREU_RS01005 and LREU_RS00465.
- FAD + Succinate <-> FADH2 + Fumarate in the cytosol. Succinate dehydrogenase (EC 1.3.5.1), encoded by LREU_RS00465.
- Fumarate + H2O <-> L-Malate in the cytosol. Fumarase (EC 4.2.1.2), encoded by b4122_missing or b1612_missing or LREU_RS08045.
- L-Malate + NAD+ <-> H+ + NADH + Oxaloacetate in the cytosol. malate dehydrogenase (EC 1.1.1.299, 1.1.1.37), encoded by LREU_RS07335.